# Cardiolipin Biosynthesis CL(i-12:0/15:0/16:0/i-22:0) (SMP0679291)

Organism: Rattus norvegicus
Category: Metabolite Pathway / Metabolic
Propagated by homology from SMP0232341

## Description
Cardiolipin (CL) is an important component of the inner mitochondrial membrane where it constitutes about 20% of the total lipid composition. It is essential for the optimal function of numerous enzymes that are involved in mitochondrial energy metabolism (Wikipedia). Cardiolipin biosynthesis occurs mainly in the mitochondria, but there also exists an alternative synthesis route for CDP-diacylglycerol that takes place in the endoplasmic reticulum. This second route may supplement this pathway. All membrane-localized enzymes are coloured dark green in the image. First, dihydroxyacetone phosphate (or glycerone phosphate) from glycolysis is used by the cytosolic enzyme glycerol-3-phosphate dehydrogenase [NAD(+)] to synthesize sn-glycerol 3-phosphate. Second, the mitochondrial outer membrane enzyme glycerol-3-phosphate acyltransferase esterifies an acyl-group to the sn-1 position of sn-glycerol 3-phosphate to form 1-acyl-sn-glycerol 3-phosphate (lysophosphatidic acid or LPA). Third, the enzyme 1-acyl-sn-glycerol-3-phosphate acyltransferase converts LPA into phosphatidic acid (PA or 1,2-diacyl-sn-glycerol 3-phosphate) by esterifying an acyl-group to the sn-2 position of the glycerol backbone. PA is then transferred to the inner mitochondrial membrane to continue cardiolipin synthesis. Fourth, magnesium-dependent phosphatidate cytidylyltransferase catalyzes the conversion of PA into CDP-diacylglycerol. Fifth, CDP-diacylglycerol--glycerol-3-phosphate 3-phosphatidyltransferase synthesizes phosphatidylglycerophosphate (PGP). Sixth, phosphatidylglycerophosphatase and protein-tyrosine phosphatase dephosphorylates PGP to form phosphatidylglycerol (PG). Last, cardiolipin synthase catalyzes the synthesis of cardiolipin by transferring a phosphatidyl group from a second CDP-diacylglycerol to PG. It requires a divalent metal cation cofactor.

## References
PMID 15057822, PMID 22673903, PMID 15489334, PMID 15632090